Path2Models BMID000000142295: Glycerolipid metabolism
Organism: Helicobacter cetorum (strain ATCC BAA-429 / MIT 00-7128)
4 reactions and 4 genes.
The model assigns no subsystems; reactions are grouped by the KEGG pathway of their KEGG reaction, so a group may be only a fragment of its pathway. Arrows are two-way because the pipeline did not curate directions.

1. acyl-CoA:1-acyl-sn-glycerol-3-phosphate 2-O-acyltransferase (MNXR7806_i), EC 2.3.1.51
   a 1,2-diacylglycerol-3-phosphate + CoA <-> 1-acyl-sn-glycerol 3-phosphate + acyl-CoA  (intracellular)
   Genes: HCW_00930
   KEGG R02241

2. acyl-CoA:sn-glycerol-3-phosphate 1-O-acyltransferase (MNXR6027_i), EC 2.3.1.15
   CoA + 1-acyl-sn-glycerol 3-phosphate <-> acyl-CoA + sn-glycerol 3-phosphate(2-)  (intracellular)
   Genes: HCW_01385 or HCW_03025
   KEGG R00851

3. ATP:1,2-diacylglycerol 3-phosphotransferase (MNXR1417_i), EC 2.7.1.107
   H(+) + a 1,2-diacylglycerol-3-phosphate + ADP <-> ATP + 1,2-diacyl-sn-glycerol  (intracellular)
   Genes: HCW_04480
   KEGG R02240

4. 1,2-diacyl-sn-glycerol 3-phosphate phosphohydrolase (MNXR4097_i), EC 3.1.3.4, 3.1.3.81
   1,2-diacyl-sn-glycerol + phosphate <-> a 1,2-diacylglycerol-3-phosphate + H2O  (intracellular)
   Genes: HCW_04480
   KEGG R02239